SRR9220367.asm1 (Gibbons-Lab/2021_microbiome_course_data): Transport of unknown mechanism
Organism: an organism or community that the file does not name
6 reactions.
The model file names no subsystems; reactions are grouped by the subsystem or pathway that their identifiers have in BiGG, VMH, KEGG or MetaCyc, so a group may be only a fragment of its pathway.

reaction | equation | compartment | EC | gene rule | PMID
ADtr: Acetamide transport, extracellular | Acetamide [extracellular space] => Acetamide [cytosol] | several | - | - | -
BTNTe: Release of biotin across the basolatral membrane | Biotin [cytosol] <=> Biotin [extracellular space] | several | - | - | -
DHPt | 4,5-dihydroxy-2,3-pentanedione [cytosol] => 4,5-dihydroxy-2,3-pentanedione [extracellular space] | several | - | - | -
IBTOLt | Isobutanol [cytosol] => Isobutanol [extracellular space] | several | - | - | -
PNTOte: Transport of (R)-Pantothenate | (R)-Pantothenate [extracellular space] <=> (R)-Pantothenate [cytosol] | several | - | - | -
THMtrbc: Thiamine transprot (passive - red blood cell) | Thiamin [extracellular space] <=> Thiamin [cytosol] | several | - | - | -